Arginine and proline metabolism in Clostridium perfringens
Subsystem of 1502.338 (emmamglass/PATHGENN), a genome-scale metabolic model of Clostridium perfringens. It holds 25 reactions and 31 genes.
The model file names no subsystems; reactions are grouped by the subsystem or pathway that their identifiers have in BiGG, VMH, KEGG or MetaCyc, so a group may be only a fragment of its pathway.
Identifiers like hdi:HDIA_0807 are KEGG genes, often of other species, which seem to stand in for this genome's matching genes.

- L-Proline => D-Proline in the cytosol. Proline Racemase (EC 5.1.1.4), encoded by hdi:HDIA_0807.
- 4-Guanidinobutanamide + H2O => 4-Guanidinobutanoate + NH3 in the cytosol. 4-Guanidinobutanamide amidohydrolase (EC 3.5.1.4), encoded by lagg:B0E33_10030.
- L-Arginine + GABA <=> 4-Guanidinobutanoate + Ornithine in the cytosol. L-Arginine:4-Aminobutanoate Amidinotransferase (EC 2.1.4.1), encoded by lme:LEUM_0821.
- Ornithine + Carbamoylphosphate => Citrulline + Phosphate + H+ in the cytosol. Carbamoyl-phosphate:L-ornithine carbamoyltransferase (EC 2.1.3.3), encoded by csci:HDCHBGLK_00892 or cpe:CPE0169.
- Ornithine + H+ => CO2 + Putrescine in the cytosol. Ornithine Decarboxylase (EC 4.1.1.17), encoded by nsh:GXM_10276.
- Putrescine + Acetyl-CoA => N-Acetylputrescine + CoA + H+ in the cytosol. Acetyl-Coa:Putrescine N-Acetyltransferase (EC 2.3.1.57), encoded by seon:BWZ22_00150 or shv:AAT16_09325 or bcoh:BC6307_08935 or cat:CA2559_12768.
- NADP + L-Proline <=> 1-Pyrroline-5-carboxylate + NADPH + 2 H+ in the cytosol. 1-pyrroline-5-carboxylate reductase (EC 1.5.1.2), encoded by fpla:A4U99_07255 or cpr:CPR_2647.
- NAD + L-Proline <=> NADH + 2 H+ + 1-Pyrroline-5-carboxylate in the cytosol. 1-pyrroline-5-carboxylate reductase (EC 1.5.1.2), encoded by fpla:A4U99_07255 or cpr:CPR_2647.
- trans-4-Hydroxy-L-proline + NAD <=> 3-Hydroxy-L-1-pyrroline-5-carboxylate + NADH + 2 H+ in the cytosol. HPROa (EC 1.5.1.2), encoded by fpla:A4U99_07255 or cpr:CPR_2647.
- NADP + trans-4-Hydroxy-L-proline <=> NADPH + 2 H+ + 3-Hydroxy-L-1-pyrroline-5-carboxylate in the cytosol. L-hydroxyproline dehydrogenase (NADP) (EC 1.5.1.2), encoded by fpla:A4U99_07255 or cpr:CPR_2647.
- L-Arginine + H+ <=> Agmatine + CO2 in the cytosol. ARGDC (EC 4.1.1.19), encoded by csb:CLSA_c07750 or cale:FDN13_06975.
- H2O + Agmatine => Urea + Putrescine in the cytosol. Agmatinase (EC 3.5.3.11), encoded by cpe:CPE0551.
- ATP + L-Arginine <=> Phosphoarginine + ADP + H+ in the cytosol. Atp:L-Arginine Nomega-Phosphotransferase (EC 2.7.3.3), encoded by alp:LPB137_00180.
- N4-Acetylaminobutanal + H2O + NAD <=> 4-Acetamidobutanoate + NADH + 2 H+ in the cytosol. N4-Acetylaminobutanal:NAD+ oxidoreductase (EC 1.2.1.3), encoded by cpf:CPF_2610.
- 4-Aminobutanal + H2O + NADP <=> GABA + NADPH + 2 H+ in the cytosol. 4-Aminobutyraldehyde:NAD+ oxidoreductase (EC 1.2.1.3), encoded by cpf:CPF_2610.
- H2O + NAD + 4-Aminobutanal <=> NADH + 2 H+ + GABA in the cytosol. 1-pyrroline dehydrogenase (EC 1.2.1.-, 1.2.1.19, 1.2.1.3), encoded by cpf:CPF_2610.
- Allophanate + H2O + 3 H+ => 2 CO2 + 2 NH3 in the cytosol. Urea-1-carboxylate amidohydrolase (EC 3.5.1.54), encoded by ndp:E2C04_14660.
- Creatinine + H2O + H+ <=> N-Methylhydantoin + NH3 in the cytosol. Creatinine iminohydrolase (EC 3.5.4.1, 3.5.4.21), encoded by loki:Lokiarch_40350 or cpe:CPE0756.
- Creatinine + H2O <=> Creatine in the cytosol. Creatinine amidohydrolase (EC 3.5.2.10), encoded by crs:FQB35_12790 or cpf:CPF_0751.
- (2S,4R)-2-amino-4-hydroxypentanedioate + 2-Oxoglutarate <=> (2R)-2-hydroxy-4-oxopentanedioate + L-Glutamate in the cytosol. L-erythro-4-Hydroxyglutamate:2-oxoglutarate aminotransferase (EC 2.6.1.1, 2.6.1.23), encoded by cpe:CPE1670.
- ATP + L-Glutamate <=> ADP + L-Glutamyl 5-phosphate in the cytosol. ATP-L-glutamate 5-phosphotransferase (EC 2.7.2.11), encoded by cpe:CPE2579.
- NADPH + H+ + L-Glutamyl 5-phosphate => NADP + Phosphate + L-Glutamate5-semialdehyde in the cytosol. Glutamate-5-Semialdehyde Dehydrogenase, Glyoxysome (EC 1.2.1.41), encoded by cpf:CPF_2903.
- Acetyl-CoA + L-Glutamate => N-Acetyl-L-glutamate + CoA + H+ in the cytosol. Amino-Acid N-Acetyltransferase (EC 2.3.1.1), encoded by dsy:DSY1415 or vhr:AL538_02755 or ade:Adeh_1022 or pbut:DTO10_04795.
- gamma-L-Glutamylputrescine + H2O + O2 => gamma-glutamyl-gamma-butyraldehyde + NH3 + H2O2 in the cytosol. rxn05124 (EC 1.4.3.-, 1.4.3.M3), encoded by bac:BamMC406_5161.
- H2O + L-Arginine => NH3 + Citrulline in the cytosol. ARGININE-DEIMINASE-RXN (EC 3.5.3.6), encoded by cpr:CPR_0157.